Methylglyoxal Metabolism in an organism or community that the file does not name
Subsystem of iECSE_1348 (pascalaldo/bigg_models_data), a genome-scale metabolic model of an organism or community that the file does not name. It holds 9 reactions and 8 genes.
The model file names no subsystems; reactions are grouped by the subsystem or pathway that their identifiers have in BiGG, VMH, KEGG or MetaCyc, so a group may be only a fragment of its pathway.

- Aminoacetone + H2O + O2 => Hydrogen peroxide + Methylglyoxal + Ammonium in the cytosol. Aminoacetone:oxygen oxidoreductase(deaminating)(flavin-containing) (EC 1.4.3.21, 1.4.3.4, 1.4.3.6), no gene assigned.
- H+ + Methylglyoxal + NADPH => Acetol + NADP+ in the cytosol. aldose reductase (methylglyoxal) (EC 1.1.1, 1.1.1.-), encoded by ECSE_3296 or ECSE_0203 or ECSE_1952 or ECSE_3285.
- H2O + Methylglyoxal => H+ + D-Lactate in the cytosol. glyoxalase III (EC 4.2.1.130), no gene assigned.
- H+ + Methylglyoxal + NADH => D-Lactaldehyde + NAD+ in the cytosol. D-Lactaldehyde:NAD+ 1-oxidoreductase (EC 1.1.1.78, 1.1.1.79), encoded by ECSE_4239.
- H+ + D-Lactaldehyde + NADH <=> (R)-Propane-1,2-diol + NAD+ in the cytosol. lacaldehyde reductase (R-propane-1,2-diol forming) (EC 1.1.1.77), no gene assigned.
- H+ + Methylglyoxal + NADPH => L-Lactaldehyde + NADP+ in the cytosol. L-Lactaldehyde:NADP+ 1-oxidoreductase (EC 1.1.1.283, 1.2.1.49), no gene assigned.
- Reduced glutathione + Methylglyoxal => (R)-S-Lactoylglutathione in the cytosol. lactoylglutathione lyase (EC 4.4.1.5), encoded by ECSE_1774.
- H2O + (R)-S-Lactoylglutathione => Reduced glutathione + H+ + D-Lactate in the cytosol. hydroxyacylglutathione hydrolase (EC 3.1.2.6), encoded by ECSE_0208.
- Dihydroxyacetone phosphate => Methylglyoxal + Phosphate in the cytosol. methylglyoxal synthase (EC 4.2.3.3), encoded by ECSE_1025.